Pathway: Fructose and mannose metabolism - Burkholderia vietnamiensis LMG 10929
KEGG pathway bve00051
Organism: Burkholderia vietnamiensis LMG 10929 (Prokaryotes > Bacteria > Betaproteobacteria > Burkholderia)
The steps and any description are KEGG's general ones. This genome's genes are matched to them by orthology.
Class: Metabolism > Carbohydrate metabolism

## GDP-Man biosynthesis, Fru-6P => GDP-Man (module M01000, complete in this genome)
1) D-Fructose 6-phosphate <=> D-Mannose 6-phosphate. D-Mannose 6-phosphate <=> D-Fructose 6-phosphate (R00772, EC 5.3.1.8). Catalysed by mannose-1-phosphate guanylyltransferase / mannose-6-phosphate isomerase: AK36_5101, AK36_4498, AK36_4143, AK36_5975.
2) D-Mannose 6-phosphate <=> D-Mannose 1-phosphate (R01818, EC 5.4.2.8). Catalysed by phosphomannomutase / phosphoglucomutase: AK36_3034, AK36_5948.
3) D-Mannose 1-phosphate => GDP-mannose. GTP + D-Mannose 1-phosphate <=> Diphosphate + GDP-mannose (R00885, EC 2.7.7.13). Catalysed by mannose-1-phosphate guanylyltransferase / mannose-6-phosphate isomerase: AK36_5101, AK36_4498, AK36_4143, AK36_5975.

## GDP-6-deoxy-Tal biosynthesis, GDP-Man => GDP-6-deoxy-Tal (module M01019, complete in this genome)
1) GDP-mannose => GDP-4-dehydro-6-deoxy-D-mannose. GDP-mannose <=> GDP-4-dehydro-6-deoxy-D-mannose + H2O (R00888, EC 4.2.1.47). Catalysed by GDPmannose 4,6-dehydratase: gmd (AK36_4365), gmd (AK36_5970).
2) GDP-4-dehydro-6-deoxy-D-mannose => GDP-6-deoxy-D-talose. GDP-6-deoxy-D-talose + NAD+ <=> GDP-4-dehydro-6-deoxy-D-mannose + NADH + H+ (R03396, EC 1.1.1.135). Catalysed by GDP-6-deoxy-D-talose 4-dehydrogenase: AK36_4366. Alternatively: GDP-6-deoxy-D-talose + NADP+ <=> GDP-4-dehydro-6-deoxy-D-mannose + NADPH + H+ (R03398, EC 1.1.1.135). Catalysed by GDP-6-deoxy-D-talose 4-dehydrogenase: AK36_4366.

## Further reactions
  GDP-4-dehydro-6-deoxy-D-mannose => GDP-L-fucose. GDP-L-fucose + NADP+ <=> GDP-4-dehydro-6-deoxy-D-mannose + NADPH + H+ (R05692, EC 1.1.1.271). Catalysed by GDP-L-fucose synthase: AK36_5969.
  D-Fructose => D-Fructose 6-phosphate. ATP + D-Fructose <=> ADP + D-Fructose 6-phosphate (R00760, EC 2.7.1.4). Catalysed by fructokinase: AK36_938, AK36_1311.
  D-Fructose 6-phosphate => D-Fructose 1,6-bisphosphate. ATP + D-Fructose 6-phosphate <=> ADP + D-Fructose 1,6-bisphosphate (R00756, EC 2.7.1.11). Catalysed by 6-phosphofructokinase 2: AK36_5736.
  D-Fructose 1,6-bisphosphate => D-Fructose 6-phosphate. D-Fructose 1,6-bisphosphate + H2O <=> D-Fructose 6-phosphate + Orthophosphate (R00762, EC 3.1.3.11). Catalysed by fructose-1,6-bisphosphatase I: AK36_2923.
  D-Fructose 1,6-bisphosphate <=> D-Glyceraldehyde 3-phosphate. D-Fructose 1,6-bisphosphate <=> Glycerone phosphate + D-Glyceraldehyde 3-phosphate (R01068, EC 4.1.2.13). Catalysed by fructose-bisphosphate aldolase, class II: fba (AK36_1282).
  D-Glyceraldehyde 3-phosphate <=> Glycerone phosphate (R01015, EC 5.3.1.1). Catalysed by triosephosphate isomerase (TIM): tpiA (AK36_1630).
  D-Fructose 1-phosphate <=> Glycerone phosphate + D-Glyceraldehyde (R02568, EC 4.1.2.13). Catalysed by fructose-bisphosphate aldolase, class II: fba.
  D-Glyceraldehyde => D-Glyceraldehyde 3-phosphate. ATP + D-Glyceraldehyde <=> ADP + D-Glyceraldehyde 3-phosphate (R01059, EC 2.7.1.28). Catalysed by triose/dihydroxyacetone kinase / FAD-AMP lyase (cyclizing): AK36_6051.
  D-Mannose => D-Mannose 6-phosphate. Protein N(pi)-phospho-L-histidine + D-Mannose <=> Protein histidine + D-Mannose 6-phosphate (R02630, EC 2.7.1.191). Catalysed by mannose PTS system EIIA component: AK36_1039.
  Fructan => D-Fructose. Fructan(n+1) + H2O <=> D-Fructose + Fructan(n) (R00879, EC 3.2.1.80). Catalysed by fructan beta-fructosidase: inu1 (AK36_4083).
  2,4-Diketo-3-deoxy-L-fuconate => (S)-Lactate. 2,4-Diketo-3-deoxy-L-fuconate + H2O <=> (S)-Lactate + Pyruvate (R10691, EC 3.7.1.26). Catalysed by 2,4-didehydro-3-deoxy-L-rhamnonate hydrolase: AK36_3376.
  L-Sorbose => D-Sorbitol. D-Sorbitol + FAD <=> FADH2 + L-Sorbose (R02925, EC 1.1.99.21). Catalysed by D-sorbitol/glycerol dehydrogenase (acceptor) large subunit: AK36_1310.
  D-Sorbitol <=> D-Fructose. D-Sorbitol + NAD+ <=> D-Fructose + NADH + H+ (R00875, EC 1.1.1.-). Catalysed by galactitol 2-dehydrogenase / sorbitol dehydrogenase: AK36_1310.
  alpha-D-Glucose <=> D-Fructose (R00878, EC 5.3.1.5). Catalysed by xylose isomerase: xylA (AK36_5887).
  L-Fucono-1,5-lactone => L-Fuconate. L-Fucono-1,5-lactone + H2O <=> L-Fuconate (R10689, EC 3.1.1.120). Catalysed by L-fucono-1,5-lactonase: AK36_3381.
  L-Fuconate => 2-Dehydro-3-deoxy-L-fuconate. L-Fuconate <=> 2-Dehydro-3-deoxy-L-fuconate + H2O (R03688, EC 4.2.1.68). Catalysed by L-fuconate dehydratase: AK36_3377.
  2-Dehydro-3-deoxy-L-fuconate => 2,4-Diketo-3-deoxy-L-fuconate. 2-Dehydro-3-deoxy-L-fuconate + NAD+ <=> 2,4-Diketo-3-deoxy-L-fuconate + NADH + H+ (R10690, EC 1.1.1.434). Catalysed by 2-dehydro-3-deoxy-L-fuconate 4-dehydrogenase: AK36_3375.
  beta-L-Fucopyranose => L-Fucono-1,5-lactone. beta-L-Fucopyranose + NADP+ <=> L-Fucono-1,5-lactone + NADPH + H+ (R13105, EC 1.1.1.435). Catalysed by L-fucose dehydrogenase: AK36_3378.
  Mannitol <=> D-Fructose. Mannitol + NAD+ <=> D-Fructose + NADH + H+ (R00868, EC 1.1.1.11). Catalysed by D-arabinitol 4-dehydrogenase: AK36_1320.

## Compounds on the reference map, across all species
D-Fructose 6-phosphate; D-Fructose; GDP-mannose; Glycerone phosphate; D-Glyceraldehyde 3-phosphate; D-Mannose; (S)-Lactate; L-Sorbose; alpha-D-Glucose; D-Mannose 6-phosphate; GDP-L-fucose; D-Fructose 1,6-bisphosphate; Mannitol; (S)-Lactaldehyde; Mannan; L-Rhamnose; D-Glyceraldehyde; D-Mannose 1-phosphate; D-Mannitol 1-phosphate; beta-D-Fructose 2,6-bisphosphate; D-Sorbitol; L-Rhamnulose; GDP-D-mannuronate; L-Fucose; D-Fructose 1-phosphate; Sorbitol 6-phosphate; L-Fuculose 1-phosphate; L-Rhamnulose 1-phosphate; GDP-4-dehydro-6-deoxy-D-mannose; Fructan; D-Allose; L-Fuconate; L-Fuculose; (Alginate)n; L-Rhamnonate; L-Rhamnofuranose; 1,4-beta-D-Mannan; Sorbose 1-phosphate; D-Allose 6-phosphate; GDP-6-deoxy-D-talose; L-Fucose 1-phosphate; L-Rhamnono-1,4-lactone; GDP-6-deoxy-D-mannose; beta-D-Fructose 2-phosphate; 2-Dehydro-3-deoxy-L-fuconate; 2-Dehydro-3-deoxy-L-rhamnonate; (beta-D-Mannuronate)n; Oligouronide with 4-deoxy-alpha-L-erythro-hex-4-enopyranuronosyl group; ADP-mannose; 2-(alpha-D-Mannosyl)-3-phosphoglycerate; 2-O-(alpha-D-Mannosyl)-D-glycerate; L-Fucono-1,5-lactone; D-Allulose 6-phosphate; 2,4-Diketo-3-deoxy-L-fuconate; beta-L-Fucopyranose

## Modules complete in this genome
  GDP-L-Fuc biosynthesis, GDP-Man => GDP-L-Fuc (M01016)
  GDP-Man biosynthesis, Fru-6P => GDP-Man (M01000)
  GDP-6-deoxy-Tal biosynthesis, GDP-Man => GDP-6-deoxy-Tal (M01019)

## Related pathways
  Glycolysis / Gluconeogenesis; Galactose metabolism; Ascorbate and aldarate metabolism; Amino sugar and nucleotide sugar metabolism; Pyruvate metabolism
